CH8-bin.7 (IdunBurgos/Enrichment_cultures_GEM_analysis): Phosphonate and phosphate metabolism
Organism: an organism or community that the file does not name
4 reactions and 1 gene.
The model file names no subsystems; reactions are grouped by the subsystem or pathway that their identifiers have in BiGG, VMH, KEGG or MetaCyc, so a group may be only a fragment of its pathway.

- 3 H+ + Phosphoenolpyruvate <-> 3-Phosphonopyruvate in the cytosol. PPPM, no gene assigned.
- 3-Phosphonopyruvate <-> Phosphonoacetaldehyde + CO2 + 2 H+ in the cytosol. P3PCL, no gene assigned.
- Phosphonoacetaldehyde + H2O + H+ + Nicotinamide adenine dinucleotide -> Nicotinamide adenine dinucleotide - reduced + Phosphonoacetate in the cytosol. PHHL2, encoded by gene623.
- H2O + Phosphonoacetate <-> Acetate + 3 H+ + Phosphate in the cytosol. PHHL, no gene assigned.